Terpenoid backbone biosynthesis in Listeria monocytogenes SLCC2372
Subsystem of Path2Models BMID000000142581, a genome-scale metabolic model of Listeria monocytogenes SLCC2372. It holds 22 reactions and 20 genes.
The model assigns no subsystems; reactions are grouped by the KEGG pathway of their KEGG reaction, so a group may be only a fragment of its pathway. Arrows are two-way because the pipeline did not curate directions.

reaction | equation | compartment | EC | gene rule | PMID
acetyl-CoA:acetoacetyl-CoA C-acetyltransferase (thioester-hydrolysing, carboxymethyl-forming) | H(+) + CoA + (3S)-3-hydroxy-3-methylglutaryl-CoA(5-) ⇌ acetoacetyl-CoA(4-) + H2O + acetyl-CoA(4-) | intracellular | 2.3.3.10, 4.1.3.5 | LMOSLCC2372_1476 | -
Acetyl-CoA:acetyl-CoA C-acetyltransferase | CoA + acetoacetyl-CoA(4-) ⇌ 2 acetyl-CoA(4-) | intracellular | 2.3.1.16, 2.3.1.9 | LMOSLCC2372_1475 | -
1-Deoxy-D-xylulose-5-phosphate pyruvate-lyase (carboxylating) | H(+) + pyruvate + D-glyceraldehyde 3-phosphate ⇌ CO(2) + 1-deoxy-D-xylulose 5-phosphate(2-) | intracellular | 2.2.1.7 | LMOSLCC2372_1426 | -
1-Deoxy-D-xylulose-5-phosphate isomeroreductase | H(+) + NADPH + 1-deoxy-D-xylulose 5-phosphate(2-) ⇌ 2-C-methyl-D-erythritol 4-phosphate(2-) + NADP(+) | intracellular | 1.1.1.267 | LMOSLCC2372_1378 | -
CTP: 2-C-Methyl-D-erythritol 4-phosphate cytidylyltransferase | H(+) + diphosphate(3-) + 4-CDP-2-C-methyl-D-erythritol(2-) ⇌ H(+) + 2-C-methyl-D-erythritol 4-phosphate(2-) + CTP(3-) | intracellular | 2.7.7.60 | LMOSLCC2372_0237 or LMOSLCC2372_1100 | -
dimethyallyl diphosphate:NADP+ oxidoreductase | Dimethylallyl diphosphate + H2O + NADP(+) ⇌ H(+) + NADPH + 1-hydroxy-2-methyl-2-(E)-butenyl 4-diphosphate | intracellular | 1.17.1.2 | LMOSLCC2372_1513 | -
(E)-4-hydroxy-3-methylbut-2-en-1-yl-diphosphate:oxidized ferredoxin oxidoreductase (hydrating) | H(+) + 2-C-methyl-D-erythritol 2,4-cyclic diphosphate(2-) + 2 reduced ferredoxin ⇌ 2 oxidized ferredoxin + H2O + 1-hydroxy-2-methyl-2-(E)-butenyl 4-diphosphate | intracellular | 1.17.7.1 | LMOSLCC2372_1503 | -
R08210 | Dimethylallyl diphosphate + H2O + NAD(+) ⇌ H(+) + NADH(2-) + 1-hydroxy-2-methyl-2-(E)-butenyl 4-diphosphate | intracellular | 1.17.1.2 | LMOSLCC2372_1513 | -
isopentenyl-diphosphate:NAD(P)+ oxidoreductase | H2O + NADP(+) + Isopentenyl diphosphate ⇌ H(+) + NADPH + 1-hydroxy-2-methyl-2-(E)-butenyl 4-diphosphate | intracellular | 1.17.1.2 | LMOSLCC2372_1513 | -
isopentenyl-diphosphate:NAD+ oxidoreductase | H2O + NAD(+) + Isopentenyl diphosphate ⇌ H(+) + NADH(2-) + 1-hydroxy-2-methyl-2-(E)-butenyl 4-diphosphate | intracellular | 1.17.1.2 | LMOSLCC2372_1513 | -
(R)-Mevalonate:NAD+ oxidoreductase (CoA-acetylating) | 2 H(+) + 2 NADH(2-) + (3S)-3-hydroxy-3-methylglutaryl-CoA(5-) ⇌ CoA + (R)-mevalonate + 2 NAD(+) | intracellular | 1.1.1.88 | LMOSLCC2372_0835 | -
ATP:(R)-mevalonate 5-phosphotransferase | H(+) + (R)-5-phosphonatomevalonate(3-) + ADP ⇌ ATP + (R)-mevalonate | intracellular | 2.7.1.36 | LMOSLCC2372_0011 | -
(R)-Mevalonate:NADP+ oxidoreductase (CoA acylating) | 2 H(+) + (3S)-3-hydroxy-3-methylglutaryl-CoA(5-) + 2 NADPH ⇌ CoA + (R)-mevalonate + 2 NADP(+) | intracellular | 1.1.1.34 | LMOSLCC2372_0835 | -
ATP:4-(Cytidine 5'-diphospho)-2-C-methyl-D-erythritol 2-phosphotransferase | H(+) + 4-CDP-2-C-methyl-D-erythritol 2-phosphate + ADP ⇌ 4-CDP-2-C-methyl-D-erythritol(2-) + ATP | intracellular | 2.7.1.148 | LMOSLCC2372_0191 | -
2-Phospho-4-(cytidine 5'-diphospho)-2-C-methyl-D-erythritol CMP-lyase (cyclizing) | 4-CDP-2-C-methyl-D-erythritol 2-phosphate ⇌ 2-C-methyl-D-erythritol 2,4-cyclic diphosphate(2-) + CMP | intracellular | 4.6.1.12 | LMOSLCC2372_0238 | -
Isopentenyl-diphosphate delta3-delta2-isomerase | Dimethylallyl diphosphate ⇌ Isopentenyl diphosphate | intracellular | 5.3.3.2 | LMOSLCC2372_1444 | -
GPPSYN-RXN | Dimethylallyl diphosphate + Isopentenyl diphosphate ⇌ Geranyl diphosphate + diphosphate(3-) | intracellular | 2.5.1.1, 2.5.1.10, 2.5.1.29 | LMOSLCC2372_1424 | -
Geranyl-diphosphate:isopentenyl-diphosphate geranyltrans-transferase | Geranyl diphosphate + Isopentenyl diphosphate ⇌ diphosphate(3-) + Farnesyl diphosphate | intracellular | 2.5.1.1, 2.5.1.10, 2.5.1.29 | LMOSLCC2372_1424 | -
(2E,6E)-farnesyl-diphosphate:isopentenyl-diphosphate cistransferase (adding 8 isopentenyl units) | Farnesyl diphosphate + 8 Isopentenyl diphosphate ⇌ 8 diphosphate(3-) + Undecaprenyl diphosphate | intracellular | 2.5.1.31 | LMOSLCC2372_1376 | -
trans,trans-Farnesyl-diphosphate:isopentenyl-diphosphate farnesyltranstransferase | Farnesyl diphosphate + Isopentenyl diphosphate ⇌ diphosphate(3-) + Geranylgeranyl diphosphate | intracellular | 2.5.1.29 | LMOSLCC2372_1424 | -
(2E,6E)-farnesyl-diphosphate:isopentenyl-diphosphate farnesyltranstransferase (adding 4 isopentenyl units) | Farnesyl diphosphate + 4 Isopentenyl diphosphate ⇌ 4 diphosphate(3-) + all-trans-Heptaprenyl diphosphate | intracellular | 2.5.1.30 | LMOSLCC2372_1996 or LMOSLCC2372_1998 or LMOSLCC2372_2706 or LMOSLCC2372_2707 | -
ATP:(R)-5-phosphomevalonate phosphotransferase | (R)-Mevalonate-5-diphosphate + ADP ⇌ H(+) + ATP + (R)-5-phosphonatomevalonate(3-) | intracellular | 2.7.4.2 | LMOSLCC2372_0012 | -